Phenylalanine, tyrosine and tryptophan biosynthesis in an organism or community that the file does not name
Subsystem of P. vulgatus ATCC 8482 (complicatedZ/CGP), a genome-scale metabolic model of an organism or community that the file does not name. It holds 18 reactions and 16 genes.
The model file names no subsystems; reactions are grouped by the subsystem or pathway that their identifiers have in BiGG, VMH, KEGG or MetaCyc, so a group may be only a fragment of its pathway.

1. ATP:shikimate 3-phosphotransferase, EC 2.7.1.71
   ATP + Shikimate → ADP + H+ + 3-phosphoshikimate  (cytosol)
   Genes: AOEDCJNG_01387

2. Phosphoenolpyruvate:3-phosphoshikimate 5-O-(1-carboxyvinyl)-transferase, EC 2.5.1.19
   Phosphoenolpyruvate + 3-phosphoshikimate ⇌ Phosphate + 5-O--1-Carboxyvinyl-3-phosphoshikimate  (cytosol)
   Genes: AOEDCJNG_01964

3. 5-O-(1-Carboxyvinyl)-3-phosphoshikimate phosphate-lyase (chorismate-forming), EC 4.2.3.5
   5-O--1-Carboxyvinyl-3-phosphoshikimate → Phosphate + Chorismate  (cytosol)
   Genes: AOEDCJNG_02622

4. Chorismate pyruvatemutase, EC 5.4.99.5
   Chorismate → Prephenate  (cytosol)
   Genes: AOEDCJNG_02131 or AOEDCJNG_02133

5. Prephenate:NAD+ oxidoreductase(decarboxylating), EC 1.3.1.12
   NAD + Prephenate → NADH + CO2 + p-hydroxyphenylpyruvate  (cytosol)
   Genes: AOEDCJNG_01964 or AOEDCJNG_02130

6. Prephenate:NADP+ oxidoreductase(decarboxylating), EC 1.3.1.13
   NADP + Prephenate → NADPH + CO2 + p-hydroxyphenylpyruvate  (cytosol)
   Genes: AOEDCJNG_02130

7. prephenate hydro-lyase (decarboxylating; phenylpyruvate-forming), EC 4.2.1.51, 4.2.1.91
   H+ + Prephenate → H2O + CO2 + Phenylpyruvate  (cytosol)
   Genes: AOEDCJNG_02131 or AOEDCJNG_02133

8. Chorismate pyruvate-lyase (amino-accepting), EC 4.1.3.27
   L-Glutamine + Chorismate → Pyruvate + L-Glutamate + H+ + Anthranilate  (cytosol)
   Genes: AOEDCJNG_04217 and AOEDCJNG_04218

9. N-(5-Phospho-D-ribosyl)anthranilate:pyrophosphate phosphoribosyl-transferase, EC 2.4.2.18
   Anthranilate + PRPP → PPi + H+ + N-5-phosphoribosyl-anthranilate  (cytosol)
   Genes: AOEDCJNG_04219

10. N-(5-Phospho-beta-D-ribosyl)anthranilate ketol-isomerase, EC 5.3.1.24
   N-5-phosphoribosyl-anthranilate ⇌ 1-(2-carboxyphenylamino)-1-deoxyribulose 5-phosphate  (cytosol)
   Genes: AOEDCJNG_04221

11. 1-(2-Carboxyphenylamino)-1-deoxy-D-ribulose-5-phosphate carboxy-lyase(cyclizing), EC 4.1.1.48
   H+ + 1-(2-carboxyphenylamino)-1-deoxyribulose 5-phosphate → H2O + CO2 + Indoleglycerol phosphate  (cytosol)
   Genes: AOEDCJNG_04220

12. (1S,2R)-1-C-(indol-3-yl)glycerol 3-phosphate D-glyceraldehyde-3-phosphate-lyase, EC 4.1.2.8, 4.2.1.20
   Indoleglycerol phosphate ⇌ Glyceraldehyde3-phosphate + indol  (cytosol)
   Genes: AOEDCJNG_04216 and AOEDCJNG_04222

13. L-serine hydro-lyase (adding indole; L-tryptophan-forming), EC 4.2.1.122, 4.2.1.20
   L-Serine + indol → H2O + L-Tryptophan  (cytosol)
   Genes: AOEDCJNG_04216 and AOEDCJNG_04222

14. chorismate pyruvate-lyase (amino-accepting; anthranilate-forming), EC 4.1.3.27
   NH3 + Chorismate → H2O + Pyruvate + H+ + Anthranilate  (cytosol)
   Genes: AOEDCJNG_04217 and AOEDCJNG_04218

15. Phosphoenolpyruvate:D-erythrose-4-phosphate C-(1-carboxyvinyl)transferase (phosphate hydrolysing, 2-carboxy-2-oxoethyl-forming), EC 2.5.1.54, 4.1.2.15
   H2O + Phosphoenolpyruvate + D-Erythrose4-phosphate → Phosphate + DAHP  (cytosol)
   Genes: AOEDCJNG_02131

16. 2-Dehydro-3-deoxy-D-arabino-heptonate 7-phosphate phosphate-lyase (cyclyzing), EC 4.2.3.4
   DAHP → Phosphate + 5-Dehydroquinate  (cytosol)
   Genes: AOEDCJNG_01971

17. 3-Dehydroquinate hydro-lyase, EC 4.2.1.10
   5-Dehydroquinate → H2O + 3-Dehydroshikimate  (cytosol)
   Genes: AOEDCJNG_00910

18. Shikimate:NADP+ 3-oxidoreductase, EC 1.1.1.25, 1.1.1.282
   NADP + Shikimate ⇌ NADPH + H+ + 3-Dehydroshikimate  (cytosol)
   Genes: AOEDCJNG_02626